A KEGG organism pathway
Organism: Cytobacillus gottheilii (Prokaryotes > Bacteria > Bacilli > Cytobacillus)
The steps and any description are KEGG's general ones. This genome's genes are matched to them by orthology.
Only part of this genome's gene assignments is listed here. (part 4 of 7)

[Reaction sequence 53 (genes listed for only part of it)]
(5) Enoylglutaryl-[acp] methyl ester <=> Glutaryl-[acp] methyl ester. Enoylglutaryl-[acp] methyl ester + NADPH + H+ <=> Glutaryl-[acp] methyl ester + NADP+ (R10118, EC 1.3.1.10). Catalysed by enoyl-[acyl-carrier protein] reductase I: fabI.
(6) Glutaryl-[acp] methyl ester <=> 3-Ketopimeloyl-[acp] methyl ester. Glutaryl-[acp] methyl ester + Malonyl-[acyl-carrier protein] <=> 3-Ketopimeloyl-[acp] methyl ester + CO2 + Acyl-carrier protein (R10119, EC 2.3.1.179). Catalysed by 3-oxoacyl-[acyl-carrier-protein] synthase II: fabF.
(7) 3-Ketopimeloyl-[acp] methyl ester <=> 3-Hydroxypimeloyl-[acp] methyl ester. 3-Ketopimeloyl-[acp] methyl ester + NADPH + H+ <=> 3-Hydroxypimeloyl-[acp] methyl ester + NADP+ (R10120, EC 1.1.1.100). Catalysed by 3-oxoacyl-[acyl-carrier protein] reductase: J1899_05060, J1899_06545, fabG, J1899_10025, J1899_11960, J1899_13335.
(8) 3-Hydroxypimeloyl-[acp] methyl ester <=> Enoylpimeloyl-[acp] methyl ester. 3-Hydroxypimeloyl-[acp] methyl ester <=> Enoylpimeloyl-[acp] methyl ester + H2O (R10121, EC 4.2.1.59). Catalysed by 3-hydroxyacyl-[acyl-carrier-protein] dehydratase: fabZ.
(9) Enoylpimeloyl-[acp] methyl ester <=> Pimeloyl-[acyl-carrier protein] methyl ester. Enoylpimeloyl-[acp] methyl ester + NADPH + H+ <=> Pimeloyl-[acyl-carrier protein] methyl ester + NADP+ (R10122, EC 1.3.1.10). Catalysed by enoyl-[acyl-carrier protein] reductase I: fabI.
(10) Pimeloyl-[acyl-carrier protein] methyl ester <=> Pimeloyl-[acyl-carrier protein]. Reaction R09725.

[Reaction sequence 54 (genes listed for only part of it)]
(1) Sulfur-carrier protein <=> Adenylyl-[sulfur-carrier protein]. Sulfur-carrier protein + ATP <=> Adenylyl-[sulfur-carrier protein] + Diphosphate (R07459, EC 2.7.7.73). Catalysed by sulfur carrier protein ThiS adenylyltransferase: J1899_01415, J1899_02375, J1899_21250.
(2) Adenylyl-[sulfur-carrier protein] <=> Thiocarboxy-[sulfur-carrier protein]. [Enzyme]-S-sulfanylcysteine + Adenylyl-[sulfur-carrier protein] + Reduced acceptor <=> AMP + Thiocarboxy-[sulfur-carrier protein] + [Enzyme]-cysteine + Acceptor (R07461, EC 2.8.1.4). Catalysed by tRNA uracil 4-sulfurtransferase: thiI (J1899_16980).
(3) New starting compound: Glycine <=> Iminoglycine. Glycine + Oxygen <=> Iminoglycine + Hydrogen peroxide (R07463, EC 1.4.3.19). Catalysed by glycine oxidase: thiO (J1899_01400).
(4) 1-Deoxy-D-xylulose 5-phosphate + Iminoglycine + Thiocarboxy-[sulfur-carrier protein] <=> 2-[(2R,5Z)-2-Carboxy-4-methylthiazol-5(2H)-ylidene]ethyl phosphate. 1-Deoxy-D-xylulose 5-phosphate + Iminoglycine + Thiocarboxy-[sulfur-carrier protein] <=> 2-[(2R,5Z)-2-Carboxy-4-methylthiazol-5(2H)-ylidene]ethyl phosphate + Sulfur-carrier protein + 2 H2O (R10247, EC 2.8.1.10). Catalysed by thiazole synthase: J1899_01410.
(5) 2-[(2R,5Z)-2-Carboxy-4-methylthiazol-5(2H)-ylidene]ethyl phosphate <=> 2-(2-Carboxy-4-methylthiazol-5-yl)ethyl phosphate (R09977, EC 5.3.99.10). Catalysed by thiazole tautomerase (transcriptional regulator TenI): J1899_01395.
(6) New starting compound: Aminoimidazole ribotide <=> 4-Amino-2-methyl-5-(phosphooxymethyl)pyrimidine. Aminoimidazole ribotide + S-Adenosyl-L-methionine <=> 4-Amino-2-methyl-5-(phosphooxymethyl)pyrimidine + 5'-Deoxyadenosine + L-Methionine + Formate + CO (R03472, EC 4.1.99.17). Catalysed by phosphomethylpyrimidine synthase: thiC (J1899_19295).
(7) 4-Amino-2-methyl-5-(phosphooxymethyl)pyrimidine <=> 4-Amino-5-hydroxymethyl-2-methylpyrimidine diphosphate. Reaction R04509 (thiD), as in step 3 of reaction sequence 40.
(8) 4-Amino-5-hydroxymethyl-2-methylpyrimidine diphosphate + 2-(2-Carboxy-4-methylthiazol-5-yl)ethyl phosphate <=> Thiamin monophosphate. 4-Amino-5-hydroxymethyl-2-methylpyrimidine diphosphate + 2-(2-Carboxy-4-methylthiazol-5-yl)ethyl phosphate <=> Thiamin monophosphate + Diphosphate + CO2 (R10712, EC 2.5.1.3). Catalysed by thiamine-phosphate pyrophosphorylase: thiE.
(9) Thiamin monophosphate <=> Thiamin diphosphate. Reaction R00617.

[Reaction sequence 55 (genes listed for only part of it)]
(1) L-Aspartate <=> 4-Phospho-L-aspartate. Reaction R00480 (J1899_03510, dapG, J1899_16515), as in step 1 of reaction sequence 9.
(2) 4-Phospho-L-aspartate <=> L-Aspartate 4-semialdehyde. Reaction R02291 (asd), as in step 2 of reaction sequence 9.
(3) L-Aspartate 4-semialdehyde <=> L-Homoserine. Reaction R01773 (J1899_18730), as in step 3 of reaction sequence 25. Alternatively: Reaction R01775 (J1899_18730), as in step 3 of reaction sequence 25.
(4) L-Homoserine <=> O-Succinyl-L-homoserine. Succinyl-CoA + L-Homoserine <=> CoA + O-Succinyl-L-homoserine (R01777, EC 2.3.1.46). Catalysed by homoserine O-succinyltransferase/O-acetyltransferase: metA (J1899_13715).
(5) O-Succinyl-L-homoserine <=> L-Cystathionine. Reaction R03260.
(6) From the product of step 3: L-Homoserine <=> O-Phospho-L-homoserine. Reaction R01771 (J1899_18720), as in step 4 of reaction sequence 25.
(7) O-Phospho-L-homoserine <=> L-Cystathionine. Reaction R13363.
(8) L-Cystathionine <=> L-Homocysteine. L-Cystathionine + H2O <=> L-Homocysteine + Ammonia + Pyruvate (R01286, EC 4.4.1.13). Catalysed by cysteine-S-conjugate beta-lyase: J1899_18050.
(9) L-Homocysteine <=> L-Methionine. Reaction R00946 or R04405.

[Reaction sequence 56]
(1) L-Glutamine <=> Carbamoyl phosphate. 2 ATP + L-Glutamine + HCO3- + H2O <=> 2 ADP + Orthophosphate + L-Glutamate + Carbamoyl phosphate (R00575, EC 6.3.5.5). Catalysed by carbamoyl-phosphate synthase large subunit: J1899_07435, carB (J1899_09310); carbamoyl-phosphate synthase small subunit: J1899_07430, carA (J1899_09305).
(2) Carbamoyl phosphate <=> N-Carbamoyl-L-aspartate. Carbamoyl phosphate + L-Aspartate <=> Orthophosphate + N-Carbamoyl-L-aspartate (R01397, EC 2.1.3.2). Catalysed by aspartate carbamoyltransferase catalytic subunit: J1899_09295.
(3) N-Carbamoyl-L-aspartate <=> (S)-Dihydroorotate. (S)-Dihydroorotate + H2O <=> N-Carbamoyl-L-aspartate (R01993, EC 3.5.2.3). Catalysed by dihydroorotase: J1899_09300.
(4) (S)-Dihydroorotate <=> Orotate. (S)-Dihydroorotate + NAD+ <=> Orotate + H+ + NADH (R01869, EC 1.3.1.14). Catalysed by dihydroorotate dehydrogenase electron transfer subunit: J1899_09315; dihydroorotate dehydrogenase (NAD+) catalytic subunit: J1899_09320.
(5) Orotate + 5-Phospho-alpha-D-ribose 1-diphosphate <=> Orotidine 5'-phosphate. Orotidine 5'-phosphate + Diphosphate <=> Orotate + 5-Phospho-alpha-D-ribose 1-diphosphate (R01870, EC 2.4.2.10). Catalysed by orotate phosphoribosyltransferase: J1899_09330.
(6) Orotidine 5'-phosphate <=> UMP. Orotidine 5'-phosphate <=> UMP + CO2 (R00965, EC 4.1.1.23). Catalysed by orotidine-5'-phosphate decarboxylase: pyrF (J1899_09325).

[Reaction sequence 57 (genes listed for only part of it)]
(1) L-Leucine <=> 4-Methyl-2-oxopentanoate. L-Leucine + 2-Oxoglutarate <=> 4-Methyl-2-oxopentanoate + L-Glutamate (R01090, EC 2.6.1.42). Catalysed by branched-chain amino acid aminotransferase: J1899_12150.
(2) 4-Methyl-2-oxopentanoate + Enzyme N6-(lipoyl)lysine => [Dihydrolipoyllysine-residue (2-methylpropanoyl)transferase] S-(3-methylbutanoyl)dihydrolipoyllysine. 4-Methyl-2-oxopentanoate + Thiamin diphosphate <=> 3-Methyl-1-hydroxybutyl-ThPP + CO2 (R07601, EC 1.2.4.4). Catalysed by 2-oxoisovalerate dehydrogenase E1 component subunit alpha: J1899_14775; 2-oxoisovalerate dehydrogenase E1 component subunit beta: J1899_14770. Then: 3-Methyl-1-hydroxybutyl-ThPP + Enzyme N6-(lipoyl)lysine <=> [Dihydrolipoyllysine-residue (2-methylpropanoyl)transferase] S-(3-methylbutanoyl)dihydrolipoyllysine + Thiamin diphosphate (R07602, EC 1.2.4.4). Catalysed by 2-oxoisovalerate dehydrogenase E1 component subunit alpha: J1899_14775; 2-oxoisovalerate dehydrogenase E1 component subunit beta: J1899_14770.
(3) [Dihydrolipoyllysine-residue (2-methylpropanoyl)transferase] S-(3-methylbutanoyl)dihydrolipoyllysine <=> 3-Methylbutanoyl-CoA + Enzyme N6-(dihydrolipoyl)lysine. 3-Methylbutanoyl-CoA + Enzyme N6-(dihydrolipoyl)lysine <=> CoA + [Dihydrolipoyllysine-residue (2-methylpropanoyl)transferase] S-(3-methylbutanoyl)dihydrolipoyllysine (R04097, EC 2.3.1.168). Catalysed by 2-oxoisovalerate dehydrogenase E2 component (dihydrolipoyl transacylase): J1899_14765.
(4) Enzyme N6-(dihydrolipoyl)lysine <=> Enzyme N6-(lipoyl)lysine. Reaction R07618 (lpdA), as in step 3 of reaction sequence 21.
(5) From the product of step 3: 3-Methylbutanoyl-CoA <=> 3-Methylcrotonyl-CoA. Reaction R04095.
(6) 3-Methylcrotonyl-CoA <=> 3-Methylglutaconyl-CoA. Reaction R04138.
(7) 3-Methylglutaconyl-CoA <=> (S)-3-Hydroxy-3-methylglutaryl-CoA. Reaction R02085.
(8) (S)-3-Hydroxy-3-methylglutaryl-CoA <=> Acetoacetate. (S)-3-Hydroxy-3-methylglutaryl-CoA <=> Acetyl-CoA + Acetoacetate (R01360, EC 4.1.3.4). Catalysed by hydroxymethylglutaryl-CoA lyase: J1899_14575.

[Reaction sequence 58 (genes listed for only part of it)]
(1) D-Gluconic acid <=> 2-Dehydro-3-deoxy-D-gluconate. Reaction R01538.
(2) 2-Dehydro-3-deoxy-D-gluconate <=> 2-Dehydro-3-deoxy-6-phospho-D-gluconate. ATP + 2-Dehydro-3-deoxy-D-gluconate <=> ADP + 2-Dehydro-3-deoxy-6-phospho-D-gluconate (R01541, EC 2.7.1.45). Catalysed by 2-dehydro-3-deoxygluconokinase: J1899_00935, J1899_06855.
(3) 2-Dehydro-3-deoxy-6-phospho-D-gluconate <=> D-Glyceraldehyde 3-phosphate + Pyruvate (R05605, EC 4.1.2.14). Catalysed by 2-dehydro-3-deoxyphosphogluconate aldolase / (4S)-4-hydroxy-2-oxoglutarate aldolase: J1899_00940.
(4) D-Glyceraldehyde 3-phosphate <=> 3-Phospho-D-glyceroyl phosphate. Reaction R01061 (gap, J1899_16725), as in step 6 of reaction sequence 7. Alternatively: Reaction R01063 (J1899_16725), as in step 6 of reaction sequence 7.
(5) 3-Phospho-D-glyceroyl phosphate <=> 3-Phospho-D-glycerate. Reaction R01512 (J1899_19510), as in step 7 of reaction sequence 7.

[Reaction sequence 59 (genes listed for only part of it)]
(1) L-Methionine <=> S-Adenosyl-L-methionine. Reaction R00177 (J1899_17535), as in step 1 of reaction sequence 6.
(2) S-Adenosyl-L-methionine <=> S-Adenosyl-L-homocysteine. Reaction R10404.
(3) S-Adenosyl-L-homocysteine <=> S-Ribosyl-L-homocysteine. S-Adenosyl-L-homocysteine + H2O <=> S-Ribosyl-L-homocysteine + Adenine (R00194, EC 3.2.2.9). Catalysed by adenosylhomocysteine nucleosidase: mtnN.
(4) S-Ribosyl-L-homocysteine <=> L-Homocysteine. S-Ribosyl-L-homocysteine <=> (S)-4,5-Dihydroxypentane-2,3-dione + L-Homocysteine (R01291, EC 4.4.1.21). Catalysed by S-ribosylhomocysteine lyase: J1899_17610.
(5) L-Homocysteine <=> L-Cystathionine. O-Acetyl-L-serine + L-Homocysteine <=> L-Cystathionine + Acetate (R10305, EC 2.5.1.134). Catalysed by cystathionine beta-synthase (O-acetyl-L-serine): J1899_15730.
(6) L-Cystathionine <=> L-Cysteine. L-Cystathionine + H2O <=> L-Cysteine + Ammonia + 2-Oxobutanoate (R01001, EC 4.4.1.1). Catalysed by cystathionine gamma-lyase / homocysteine desulfhydrase: J1899_15725.

[Reaction sequence 60 (genes listed for only part of it)]
(1) UDP <=> dUDP. Reaction R02018 (J1899_07945, J1899_13180, J1899_07950, J1899_13175), as in step 7 of reaction sequence 15.
(2) dUDP <=> dUTP. Reaction R02331 (ndk), as in step 8 of reaction sequence 15.
(3) dUTP <=> dUMP. Reaction R02100.
(4) dUMP <=> dTMP. dUMP + 5,10-Methylenetetrahydrofolate <=> Dihydrofolate + dTMP (R02101, EC 2.1.1.45). Catalysed by thymidylate synthase: J1899_07975, J1899_13595.
(5) dTMP <=> dTDP. ATP + dTMP <=> ADP + dTDP (R02094, EC 2.7.4.9). Catalysed by dTMP kinase: J1899_00195.
(6) dTDP <=> dTTP. ATP + dTDP <=> ADP + dTTP (R02093, EC 2.7.4.6). Catalysed by nucleoside-diphosphate kinase: ndk.

[Reaction sequence 61 (genes listed for only part of it)]
(1) AMP <=> IMP. Reaction R00181.
(2) IMP <=> Inosine. IMP + H2O <=> Inosine + Orthophosphate (R01126, EC 3.1.3.5). Catalysed by 5'-nucleotidase / UDP-sugar diphosphatase: J1899_16490.
(3) From the substrate of step 1: AMP <=> Adenosine. AMP + H2O <=> Adenosine + Orthophosphate (R00183, EC 3.1.3.5). Catalysed by 5'-nucleotidase / UDP-sugar diphosphatase: J1899_16490.
(4) Adenosine <=> Inosine. Adenosine + H2O <=> Inosine + Ammonia (R01560, EC 3.5.4.4). Catalysed by purine-nucleoside/S-methyl-5'-thioadenosine phosphorylase / adenosine deaminase: pgeF.
(5) Inosine <=> Hypoxanthine. Inosine + Orthophosphate <=> Hypoxanthine + alpha-D-Ribose 1-phosphate (R01863, EC 2.4.2.1). Catalysed by purine-nucleoside phosphorylase: J1899_14510; purine-nucleoside phosphorylase: deoD (J1899_13410); purine-nucleoside/S-methyl-5'-thioadenosine phosphorylase / adenosine deaminase: pgeF.
(6) Hypoxanthine <=> Xanthine. Reaction R01768 or R01769.
(7) Xanthine <=> Urate. Reaction R02103 or R02107.

[Reaction sequence 62]
(1) Chorismate <=> Prephenate (R01715, EC 5.4.99.5). Catalysed by chorismate mutase: aroH (J1899_14150); chorismate mutase: J1899_16105; 3-deoxy-7-phosphoheptulonate synthase / chorismate mutase: J1899_17130.
(2) Prephenate <=> Phenylpyruvate. Prephenate <=> Phenylpyruvate + H2O + CO2 (R01373, EC 4.2.1.51). Catalysed by prephenate dehydratase: pheA (J1899_16100).
(3) Phenylpyruvate <=> L-Phenylalanine. L-Phenylalanine + 2-Oxoglutarate <=> Phenylpyruvate + L-Glutamate (R00694, EC 2.6.1.1, 2.6.1.9). Catalysed by aspartate aminotransferase: J1899_14005; histidinol-phosphate aminotransferase: J1899_14145.

[Reaction sequence 63]
(1) Chorismate <=> Prephenate. Reaction R01715 (aroH, J1899_16105, J1899_17130), as in step 1 of reaction sequence 62.
(2) Prephenate <=> 3-(4-Hydroxyphenyl)pyruvate. Prephenate + NAD+ <=> 3-(4-Hydroxyphenyl)pyruvate + CO2 + NADH + H+ (R01728, EC 1.3.1.12). Catalysed by prephenate dehydrogenase: J1899_14140.
(3) 3-(4-Hydroxyphenyl)pyruvate <=> L-Tyrosine. L-Tyrosine + 2-Oxoglutarate <=> 3-(4-Hydroxyphenyl)pyruvate + L-Glutamate (R00734, EC 2.6.1.1, 2.6.1.9). Catalysed by aspartate aminotransferase: J1899_14005; histidinol-phosphate aminotransferase: J1899_14145.

[Reaction sequence 64 (genes listed for only part of it)]
(1) IMP <=> N6-(1,2-Dicarboxyethyl)-AMP. Reaction R01135.
(2) N6-(1,2-Dicarboxyethyl)-AMP <=> AMP. N6-(1,2-Dicarboxyethyl)-AMP <=> Fumarate + AMP (R01083, EC 4.3.2.2). Catalysed by adenylosuccinate lyase: purB.
(3) AMP <=> ADP. ATP + AMP <=> 2 ADP (R00127, EC 2.7.4.3). Catalysed by adenylate kinase: J1899_00825.
(4) ADP <=> ATP. ATP + NDP <=> ADP + Nucleoside triphosphate (R00331, EC 2.7.4.6). Catalysed by nucleoside-diphosphate kinase: ndk.

[Reaction sequence 65 (genes listed for only part of it)]
(1) Pyruvate <=> (R)-2-Methylmalate. Reaction R07399.
(2) (R)-2-Methylmalate <=> 2-Methylmaleate. (R)-2-Methylmalate <=> 2-Methylmaleate + H2O (R03896, EC 4.2.1.35). Catalysed by 3-isopropylmalate/(R)-2-methylmalate dehydratase large subunit: leuC; 3-isopropylmalate/(R)-2-methylmalate dehydratase small subunit: leuD.
(3) 2-Methylmaleate <=> D-erythro-3-Methylmalate. 2-Methylmaleate + H2O <=> D-erythro-3-Methylmalate (R03898, EC 4.2.1.35). Catalysed by 3-isopropylmalate/(R)-2-methylmalate dehydratase large subunit: leuC; 3-isopropylmalate/(R)-2-methylmalate dehydratase small subunit: leuD.
(4) D-erythro-3-Methylmalate <=> 2-Oxobutanoate. 2-Oxobutanoate + CO2 + NADH + H+ <=> D-erythro-3-Methylmalate + NAD+ (R00994, EC 1.1.1.85). Catalysed by 3-isopropylmalate dehydrogenase: leuB.

[Reaction sequence 66 (genes listed for only part of it)]
(1) GMP <=> Guanosine. GMP + H2O <=> Guanosine + Orthophosphate (R01227, EC 3.1.3.5). Catalysed by 5'-nucleotidase / UDP-sugar diphosphatase: J1899_16490.
(2) Guanosine <=> Guanine. Guanosine + Orthophosphate <=> Guanine + alpha-D-Ribose 1-phosphate (R02147, EC 2.4.2.1). Catalysed by purine-nucleoside phosphorylase: J1899_14510; purine-nucleoside phosphorylase: deoD; purine-nucleoside/S-methyl-5'-thioadenosine phosphorylase / adenosine deaminase: pgeF.
(3) Guanine <=> Xanthine. Guanine + H2O <=> Xanthine + Ammonia (R01676, EC 3.5.4.3). Catalysed by guanine deaminase: guaD (J1899_21820).
(4) Xanthine <=> Urate. Reaction R02103 or R02107.

[Reaction sequence 67 (genes listed for only part of it)]
(1) 3-Phospho-D-glycerate <=> 3-Phosphonooxypyruvate. 3-Phospho-D-glycerate + NAD+ <=> 3-Phosphonooxypyruvate + NADH + H+ (R01513, EC 1.1.1.95). Catalysed by D-3-phosphoglycerate dehydrogenase / 2-oxoglutarate reductase: J1899_02260, J1899_04480, J1899_04650, J1899_14360, J1899_17450.
(2) 3-Phosphonooxypyruvate <=> O-Phospho-L-serine. O-Phospho-L-serine + 2-Oxoglutarate <=> 3-Phosphonooxypyruvate + L-Glutamate (R04173, EC 2.6.1.52). Catalysed by phosphoserine aminotransferase: serC (J1899_07025).
(3) O-Phospho-L-serine <=> L-Serine. Reaction R00582.

[Reaction sequence 68 (genes listed for only part of it)]
(1) D-Galactose <=> alpha-D-Galactose (R10619, EC 5.1.3.3). Catalysed by aldose 1-epimerase: J1899_01170.
(2) alpha-D-Galactose <=> alpha-D-Galactose 1-phosphate. Reaction R01092.
(3) alpha-D-Galactose 1-phosphate + UDP-glucose <=> UDP-alpha-D-galactose + D-Glucose 1-phosphate. Reaction R00955.
(4) UDP-alpha-D-galactose <=> UDP-glucose. UDP-glucose <=> UDP-alpha-D-galactose (R00291, EC 5.1.3.2). Catalysed by UDP-glucose 4-epimerase: galE (J1899_21945).

[Reaction sequence 69]
(1) Starch <=> D-Glucose 1-phosphate. Starch + Orthophosphate <=> Amylose + D-Glucose 1-phosphate (R02111, EC 2.4.1.1). Catalysed by glycogen phosphorylase: J1899_17680; pullulanase: pulA (J1899_17230), J1899_21925.
(2) D-Glucose 1-phosphate <=> D-Glucose 6-phosphate (R08639, EC 5.4.2.2). Catalysed by phosphoglucomutase: J1899_06635.

[Further reactions]
* Propanoyl-CoA <=> (S)-Methylmalonyl-CoA. ATP + Propanoyl-CoA + HCO3- <=> ADP + Orthophosphate + (S)-Methylmalonyl-CoA (R01859, EC 6.4.1.3). Catalysed by propionyl-CoA carboxylase beta subunit: J1899_14710.
* (S)-Methylmalonyl-CoA <=> (R)-Methylmalonyl-CoA. (R)-Methylmalonyl-CoA <=> (S)-Methylmalonyl-CoA (R02765, EC 5.1.99.1). Catalysed by methylmalonyl-CoA/ethylmalonyl-CoA epimerase: mce (J1899_14715).
* trans,trans-Farnesyl diphosphate <=> Presqualene diphosphate. 2 trans,trans-Farnesyl diphosphate <=> Diphosphate + Presqualene diphosphate (R00702, EC 2.5.1.21, 2.5.1.96). Catalysed by farnesyl-diphosphate farnesyltransferase: J1899_04780; 4,4'-diapophytoene synthase: J1899_01865.
* Presqualene diphosphate <=> Squalene. Presqualene diphosphate + NADPH + H+ <=> Diphosphate + Squalene + NADP+ (R02872, EC 2.5.1.21). Catalysed by farnesyl-diphosphate farnesyltransferase: J1899_04780.
* Catechol <=> 2-Hydroxymuconate semialdehyde. Catechol + Oxygen <=> 2-Hydroxymuconate semialdehyde (R00816, EC 1.13.11.2). Catalysed by catechol 2,3-dioxygenase: J1899_01685.
* 2-Hydroxymuconate <=> gamma-Oxalocrotonate (R03966, EC 5.3.2.6). Catalysed by 4-oxalocrotonate tautomerase: J1899_21155.
* Acetaldehyde <=> Acetyl-CoA. Acetaldehyde + CoA + NAD+ <=> Acetyl-CoA + NADH + H+ (R00228, EC 1.2.1.10). Catalysed by acetaldehyde dehydrogenase / alcohol dehydrogenase: adhE (J1899_15920).
* 4-Methylcatechol <=> 2-Hydroxy-5-methyl-cis,cis-muconic semialdehyde. 4-Methylcatechol + Oxygen <=> 2-Hydroxy-5-methyl-cis,cis-muconic semialdehyde (R05295, EC 1.13.11.2). Catalysed by catechol 2,3-dioxygenase: J1899_01685.
* 2-Hydroxy-5-methyl-cis,cis-muconate <=> 2-Oxo-5-methyl-cis-muconate (R05389, EC 5.3.2.6). Catalysed by 4-oxalocrotonate tautomerase: J1899_21155.
* 3-Oxo-OPC8-CoA <=> OPC6-CoA. OPC6-CoA + Acetyl-CoA <=> CoA + 3-Oxo-OPC8-CoA (R07891, EC 2.3.1.16). Catalysed by acetyl-CoA acyltransferase: J1899_18915.
* 3-Oxo-OPC6-CoA <=> OPC4-CoA. OPC4-CoA + Acetyl-CoA <=> CoA + 3-Oxo-OPC6-CoA (R07895, EC 2.3.1.16). Catalysed by acetyl-CoA acyltransferase: J1899_18915.
* 3-Oxo-OPC4-CoA <=> (+)-7-Isojasmonic acid CoA. (+)-7-Isojasmonic acid CoA + Acetyl-CoA <=> CoA + 3-Oxo-OPC4-CoA (R07899, EC 2.3.1.16). Catalysed by acetyl-CoA acyltransferase: J1899_18915.
* Pyruvate <=> Oxaloacetate. ATP + Pyruvate + HCO3- <=> ADP + Orthophosphate + Oxaloacetate (R00344, EC 6.4.1.1). Catalysed by pyruvate carboxylase: pyc (J1899_08950).
* (R)-3-Hydroxybutanoyl-CoA <=> Crotonoyl-CoA. (R)-3-Hydroxybutanoyl-CoA <=> Crotonoyl-CoA + H2O (R03027, EC 4.2.1.55). Catalysed by 3-hydroxybutyryl-CoA dehydratase: J1899_16775.
* (2S)-Ethylmalonyl-CoA <=> (2R)-Ethylmalonyl-CoA (R09979, EC 5.1.99.1). Catalysed by methylmalonyl-CoA/ethylmalonyl-CoA epimerase: mce.
* 2-Oxoglutarate <=> L-Glutamate. L-Glutamate + NADP+ + H2O <=> 2-Oxoglutarate + Ammonia + NADPH + H+ (R00248, EC 1.4.1.13). Catalysed by glutamate synthase (NADPH) large chain: J1899_04905.
* D-Erythrose 4-phosphate + Glycerone phosphate <=> Sedoheptulose 1,7-bisphosphate. Sedoheptulose 1,7-bisphosphate <=> Glycerone phosphate + D-Erythrose 4-phosphate (R01829, EC 4.1.2.13). Catalysed by fructose-bisphosphate aldolase, class II: J1899_02290, J1899_21045.
* 15-cis-Phytoene <=> all-trans-Phytofluene. 15-cis-Phytoene + Acceptor <=> all-trans-Phytofluene + Reduced acceptor (R09692, EC 1.3.99.28, 1.3.99.29, 1.3.99.31). Catalysed by phytoene desaturase: crtI (J1899_01860).
* all-trans-Phytofluene <=> all-trans-zeta-Carotene. all-trans-Phytofluene + Acceptor <=> all-trans-zeta-Carotene + Reduced acceptor (R04787, EC 1.3.99.28, 1.3.99.29, 1.3.99.31). Catalysed by phytoene desaturase: crtI.
* all-trans-zeta-Carotene <=> all-trans-Neurosporene. all-trans-zeta-Carotene + Reduced acceptor + Oxygen <=> all-trans-Neurosporene + 2 H2O + Acceptor (R04798, EC 1.3.99.26, 1.3.99.28, 1.3.99.31). Catalysed by phytoene desaturase: crtI.
* all-trans-Neurosporene <=> Lycopene. all-trans-Neurosporene + Reduced acceptor + Oxygen <=> Lycopene + Acceptor + 2 H2O (R04800, EC 1.3.99.26, 1.3.99.31). Catalysed by phytoene desaturase: crtI.
* 5-Aminopentanoate <=> 5-Oxopentanoate. 5-Aminopentanoate + 2-Oxoglutarate <=> 5-Oxopentanoate + L-Glutamate (R02274, EC 2.6.1.48). Catalysed by 4-aminobutyrate aminotransferase / (S)-3-amino-2-methylpropionate transaminase / 5-aminovalerate transaminase: gabT (J1899_13480).
* Hydroxypyruvate <=> D-Glycerate. D-Glycerate + NAD+ <=> Hydroxypyruvate + NADH + H+ (R01388, EC 1.1.1.26). Catalysed by glyoxylate reductase: J1899_02455.
* D-Glycerate <=> 2-Phospho-D-glycerate. D-Glycerate + ATP <=> 2-Phospho-D-glycerate + ADP (R08572, EC 2.7.1.165). Catalysed by glycerate 2-kinase: J1899_11795.
* 2-Phosphoglycolate <=> Glycolate. 2-Phosphoglycolate + H2O <=> Glycolate + Orthophosphate (R01334, EC 3.1.3.18). Catalysed by phosphoglycolate phosphatase: J1899_04105, J1899_18375.
* Glycolate + Oxygen <=> Glyoxylate + Hydrogen peroxide (R00475, EC 1.1.3.15). Catalysed by glycolate dehydrogenase FAD-linked subunit: glcD (J1899_08480); glycolate dehydrogenase iron-sulfur subunit: J1899_08475.
* Uridine <=> alpha-D-Ribose 1-phosphate. Uridine + Orthophosphate <=> Uracil + alpha-D-Ribose 1-phosphate (R01876, EC 2.4.2.2). Catalysed by pyrimidine-nucleoside phosphorylase: J1899_14505.
* 2-Methoxy-6-all-trans-polyprenyl-1,4-benzoquinol <=> 5-Methoxy-2-methyl-3-(all-trans-polyprenyl)benzene-1,4-diol. S-Adenosyl-L-methionine + 2-Methoxy-6-all-trans-polyprenyl-1,4-benzoquinol <=> S-Adenosyl-L-homocysteine + 5-Methoxy-2-methyl-3-(all-trans-polyprenyl)benzene-1,4-diol (R09737, EC 2.1.1.201). Catalysed by demethylmenaquinone methyltransferase / 2-methoxy-6-polyprenyl-1,4-benzoquinol methylase: J1899_14180.
* UDP-glucose <=> UDP-glucuronate. UDP-glucose + H2O + 2 NAD+ <=> UDP-glucuronate + 2 NADH + 2 H+ (R00286, EC 1.1.1.22). Catalysed by UDPglucose 6-dehydrogenase: J1899_03360, J1899_20475.
* D-Xylulose <=> D-Xylulose 5-phosphate. ATP + D-Xylulose <=> ADP + D-Xylulose 5-phosphate (R01639, EC 2.7.1.17). Catalysed by xylulokinase: xylB (J1899_01165).
* Cob(II)yrinate a,c diamide <=> Adenosyl cobyrinate a,c diamide. 2 ATP + 2 Cob(II)yrinate a,c diamide + [Reduced NADPH---hemoprotein reductase] <=> 2 Triphosphate + 2 Adenosyl cobyrinate a,c diamide + [Oxidized NADPH---hemoprotein reductase] (R12184, EC 2.5.1.17). Catalysed by cob(I)alamin adenosyltransferase: J1899_01825.
* (3S)-3-Hydroxyadipyl-CoA <=> 3-Oxoadipyl-CoA. (3S)-3-Hydroxyadipyl-CoA + NAD+ <=> 3-Oxoadipyl-CoA + NADH + H+ (R06941, EC 1.1.1.157). Catalysed by 3-hydroxybutyryl-CoA dehydrogenase: J1899_21090.
* 3-Oxoadipyl-CoA <=> Succinyl-CoA. Succinyl-CoA + Acetyl-CoA <=> CoA + 3-Oxoadipyl-CoA (R00829, EC 2.3.1.16). Catalysed by acetyl-CoA acyltransferase: J1899_18915.
* L-Formylkynurenine <=> L-Kynurenine. L-Formylkynurenine + H2O <=> Formate + L-Kynurenine (R01959, EC 3.5.1.9). Catalysed by arylformamidase: kynB (J1899_11365).
* Nicotinate D-ribonucleotide <=> Deamino-NAD+. ATP + Nicotinate D-ribonucleotide <=> Diphosphate + Deamino-NAD+ (R03005, EC 2.7.7.18). Catalysed by nicotinate-nucleotide adenylyltransferase: J1899_15540.
* Deamino-NAD+ <=> NAD+. ATP + Deamino-NAD+ + Ammonia <=> AMP + Diphosphate + NAD+ (R00189, EC 6.3.1.5). Catalysed by NAD+ synthase: nadE (J1899_12365).
* Oxaloacetate <=> L-Aspartate. L-Aspartate + 2-Oxoglutarate <=> Oxaloacetate + L-Glutamate (R00355, EC 2.6.1.1). Catalysed by aspartate aminotransferase: J1899_14005.
* N-Acetyl-L-citrulline <=> L-Citrulline. N-Acetyl-L-citrulline + H2O <=> Acetate + L-Citrulline (R09107, EC 3.5.1.16). Catalysed by acetylornithine deacetylase: J1899_13485.
* Indoleglycerol phosphate <=> Indole. Indoleglycerol phosphate <=> Indole + D-Glyceraldehyde 3-phosphate (R02340, EC 4.2.1.20). Catalysed by tryptophan synthase alpha chain: J1899_13085; tryptophan synthase beta chain: trpB.
* 2,3,4,5-Tetrahydrodipicolinate <=> LL-2,6-Diaminoheptanedioate. LL-2,6-Diaminoheptanedioate + 2-Oxoglutarate <=> 2,3,4,5-Tetrahydrodipicolinate + L-Glutamate + H2O (R07613, EC 2.6.1.83). Catalysed by LL-diaminopimelate aminotransferase: J1899_13660.
* Acetate <=> Acetyl-CoA. ATP + Acetate + CoA <=> AMP + Diphosphate + Acetyl-CoA (R00235, EC 6.2.1.1). Catalysed by acetyl-CoA synthetase: J1899_16970, acsA (J1899_17095).
* 2-Oxo-3-hydroxy-4-phosphobutanoate <=> O-Phospho-4-hydroxy-L-threonine. O-Phospho-4-hydroxy-L-threonine + 2-Oxoglutarate <=> 2-Oxo-3-hydroxy-4-phosphobutanoate + L-Glutamate (R05085, EC 2.6.1.52). Catalysed by phosphoserine aminotransferase: serC.
* Thiamin monophosphate <=> Thiamine. Thiamin monophosphate + H2O <=> Thiamine + Orthophosphate (R02135, EC 3.1.3.1, 3.1.3.100). Catalysed by alkaline phosphatase: J1899_20140; ribosome biogenesis GTPase / thiamine phosphate phosphatase: rsgA (J1899_09410), rsgA (J1899_13535).
* Thiamine <=> Thiamin diphosphate. ATP + Thiamine <=> AMP + Thiamin diphosphate (R00619, EC 2.7.6.2). Catalysed by thiamine pyrophosphokinase: J1899_09420.
* UDP-N-acetyl-alpha-D-glucosamine <=> UDP-2-acetamido-2,6-dideoxy-beta-L-arabino-hexos-4-ulose. UDP-N-acetyl-alpha-D-glucosamine <=> UDP-2-acetamido-2,6-dideoxy-beta-L-arabino-hexos-4-ulose + H2O (R09697, EC 4.2.1.115). Catalysed by UDP-N-acetylglucosamine 4,6-dehydratase: J1899_11195.
* UDP-N-acetyl-alpha-D-glucosamine <=> UDP-2-acetamido-4-dehydro-2,6-dideoxyglucose. UDP-N-acetyl-alpha-D-glucosamine <=> UDP-2-acetamido-4-dehydro-2,6-dideoxyglucose + H2O (R10266, EC 4.2.1.135). Catalysed by UDP-N-acetylglucosamine 4,6-dehydratase: J1899_20505.
* 2-trans,6-trans-Farnesal <=> Farnesoic acid. 2-trans,6-trans-Farnesal + NAD+ + H2O <=> Farnesoic acid + NADH + H+ (R08146, EC 1.2.1.3). Catalysed by aldehyde dehydrogenase (NAD+): J1899_05065, J1899_12310, J1899_19185.
* L-Threonine <=> 2-Oxobutanoate. L-Threonine <=> 2-Oxobutanoate + Ammonia (R00996, EC 4.3.1.19). Catalysed by threonine dehydratase: ilvA (J1899_13585).
* 7,8-Dihydroneopterin 3'-triphosphate <=> 6-Pyruvoyltetrahydropterin. 7,8-Dihydroneopterin 3'-triphosphate <=> 6-Pyruvoyltetrahydropterin + Triphosphate (R04286, EC 4.2.3.12). Catalysed by 6-pyruvoyltetrahydropterin/6-carboxytetrahydropterin synthase: queD.
* Ammonia <=> L-Glutamine. ATP + L-Glutamate + Ammonia <=> ADP + Orthophosphate + L-Glutamine (R00253, EC 6.3.1.2). Catalysed by glutamine synthetase: glnA (J1899_10190).
* (2R)-3-Sulfolactate <=> 3-Sulfopyruvate. (2R)-3-Sulfolactate + NAD+ <=> 3-Sulfopyruvate + NADH + H+ (R07136, EC 1.1.1.37). Catalysed by malate dehydrogenase: mdh.
* L-Arginine <=> L-Ornithine + Urea. L-Arginine + H2O <=> L-Ornithine + Urea (R00551, EC 3.5.3.1). Catalysed by arginase: rocF (J1899_01055), J1899_10505, J1899_10510.
* D-glycero-beta-D-manno-Heptose 1,7-bisphosphate <=> D-glycero-beta-D-manno-Heptose 1-phosphate. D-glycero-beta-D-manno-Heptose 1,7-bisphosphate + H2O <=> D-glycero-beta-D-manno-Heptose 1-phosphate + Orthophosphate (R05647, EC 3.1.3.82). Catalysed by D-glycero-D-manno-heptose 1,7-bisphosphate phosphatase: J1899_06915.
* Propanoyl-CoA <=> Propenoyl-CoA. Electron-transferring flavoprotein + Propanoyl-CoA <=> Reduced electron-transferring flavoprotein + Propenoyl-CoA (R04432, EC 1.3.8.1). Catalysed by butyryl-CoA dehydrogenase: J1899_21080.
* 3-Oxopropanoate <=> Acetyl-CoA. 3-Oxopropanoate + CoA + NAD+ <=> Acetyl-CoA + CO2 + NADH + H+ (R00705, EC 1.2.1.18, 1.2.1.27). Catalysed by malonate-semialdehyde dehydrogenase (acetylating) / methylmalonate-semialdehyde dehydrogenase: J1899_05045, J1899_11855.
* 3-Oxopropanoate <=> Acetyl-CoA. 3-Oxopropanoate + CoA + NADP+ <=> Acetyl-CoA + CO2 + NADPH + H+ (R00706, EC 1.2.1.18). Catalysed by malonate-semialdehyde dehydrogenase (acetylating) / methylmalonate-semialdehyde dehydrogenase: J1899_05045, J1899_11855.
* L-Ribulose 5-phosphate <=> D-Xylulose 5-phosphate (R05850, EC 5.1.3.4). Catalysed by L-ribulose-5-phosphate 4-epimerase: araD (J1899_10915), J1899_17045.
* L-Serine <=> Pyruvate. L-Serine <=> Pyruvate + Ammonia (R00220, EC 4.3.1.17, 4.3.1.19). Catalysed by L-serine dehydratase: sdaAB (J1899_11290), sdaAA (J1899_11295); threonine dehydratase: ilvA.
* 3-Aminopropanal <=> beta-Alanine. 3-Aminopropanal + NAD+ + H2O <=> beta-Alanine + NADH + H+ (R00904, EC 1.2.1.3). Catalysed by aldehyde dehydrogenase (NAD+): J1899_05065, J1899_12310, J1899_19185.
* Decaprenol phosphate + UDP-N-acetyl-D-glucosamine <=> GlcNAc-pyrophosphoryldecaprenol. UDP-N-acetyl-D-glucosamine + Decaprenol phosphate <=> UMP + GlcNAc-pyrophosphoryldecaprenol (R12075, EC 2.7.8.35). Catalysed by UDP-GlcNAc:undecaprenyl-phosphate/decaprenyl-phosphate GlcNAc-1-phosphate transferase: J1899_20060.

The pathway described above: Metabolic pathways - Cytobacillus gottheilii
KEGG pathway cgot01100
